Biosynthesis of secondary metabolites - Thiothrix lacustris (part 1 of 2)
KEGG pathway tlc01110
Organism: Thiothrix lacustris (Prokaryotes > Bacteria > other Gammaproteobacteria > Thiothrix)
Genes are placed on KEGG's reference pathway by orthology. The organism may not use every step.
Class: Pathway map

[Valine/isoleucine biosynthesis, pyruvate => valine / 2-oxobutanoate => isoleucine (module M00019, complete in this genome)]
1) Pyruvate <=> (S)-2-Acetolactate. (S)-2-Acetolactate + CO2 <=> 2 Pyruvate (R00226, EC 2.2.1.6). Catalysed by acetolactate synthase I/II/III large subunit: ilvB (RCF98_02375), RCF98_15910; acetolactate synthase I/III small subunit: ilvN (RCF98_02370).
2) (S)-2-Acetolactate <=> 3-Hydroxy-3-methyl-2-oxobutanoic acid (R05071, EC 1.1.1.86). Catalysed by ketol-acid reductoisomerase: ilvC (RCF98_02365).
3) 3-Hydroxy-3-methyl-2-oxobutanoic acid <=> (R)-2,3-Dihydroxy-3-methylbutanoate. (R)-2,3-Dihydroxy-3-methylbutanoate + NADP+ <=> 3-Hydroxy-3-methyl-2-oxobutanoic acid + NADPH + H+ (R04440, EC 1.1.1.86). Catalysed by ketol-acid reductoisomerase: ilvC.
  Alternative to steps 2-3: (S)-2-Acetolactate => (R)-2,3-Dihydroxy-3-methylbutanoate. (R)-2,3-Dihydroxy-3-methylbutanoate + NADP+ <=> (S)-2-Acetolactate + NADPH + H+ (R04439, EC 1.1.1.86). Catalysed by ketol-acid reductoisomerase: ilvC.
4) (R)-2,3-Dihydroxy-3-methylbutanoate <=> 3-Methyl-2-oxobutanoic acid. (R)-2,3-Dihydroxy-3-methylbutanoate <=> 3-Methyl-2-oxobutanoic acid + H2O (R04441, EC 4.2.1.9). Catalysed by dihydroxy-acid dehydratase: ilvD (RCF98_08435).
5) 3-Methyl-2-oxobutanoic acid <=> L-Valine. L-Valine + 2-Oxoglutarate <=> 3-Methyl-2-oxobutanoic acid + L-Glutamate (R01214, EC 2.6.1.42). Catalysed by branched-chain amino acid aminotransferase: ilvE (RCF98_04535), RCF98_10375.
6) New starting compound: 2-Oxobutanoate <=> (S)-2-Aceto-2-hydroxybutanoate. Pyruvate + 2-Oxobutanoate <=> (S)-2-Aceto-2-hydroxybutanoate + CO2 (R08648, EC 2.2.1.6). Catalysed by acetolactate synthase I/II/III large subunit: ilvB, RCF98_15910; acetolactate synthase I/III small subunit: ilvN.
7) (S)-2-Aceto-2-hydroxybutanoate <=> (R)-3-Hydroxy-3-methyl-2-oxopentanoate (R05069, EC 1.1.1.86). Catalysed by ketol-acid reductoisomerase: ilvC.
8) (R)-3-Hydroxy-3-methyl-2-oxopentanoate <=> (R)-2,3-Dihydroxy-3-methylpentanoate. (R)-2,3-Dihydroxy-3-methylpentanoate + NADP+ <=> (R)-3-Hydroxy-3-methyl-2-oxopentanoate + NADPH + H+ (R05068, EC 1.1.1.86). Catalysed by ketol-acid reductoisomerase: ilvC.
9) (R)-2,3-Dihydroxy-3-methylpentanoate <=> (S)-3-Methyl-2-oxopentanoic acid. (R)-2,3-Dihydroxy-3-methylpentanoate <=> (S)-3-Methyl-2-oxopentanoic acid + H2O (R05070, EC 4.2.1.9). Catalysed by dihydroxy-acid dehydratase: ilvD.
10) (S)-3-Methyl-2-oxopentanoic acid <=> L-Isoleucine. L-Isoleucine + 2-Oxoglutarate <=> (S)-3-Methyl-2-oxopentanoic acid + L-Glutamate (R02199, EC 2.6.1.42). Catalysed by branched-chain amino acid aminotransferase: ilvE, RCF98_10375.

[Histidine biosynthesis, PRPP => histidine (module M00026, complete in this genome)]
1) 5-Phospho-alpha-D-ribose 1-diphosphate <=> 1-(5-Phospho-D-ribosyl)-ATP. 1-(5-Phospho-D-ribosyl)-ATP + Diphosphate <=> ATP + 5-Phospho-alpha-D-ribose 1-diphosphate (R01071, EC 2.4.2.17). Catalysed by ATP phosphoribosyltransferase: hisG (RCF98_17255); ATP phosphoribosyltransferase regulatory subunit: RCF98_17390.
2) 1-(5-Phospho-D-ribosyl)-ATP <=> Phosphoribosyl-AMP. 1-(5-Phospho-D-ribosyl)-ATP + H2O <=> Phosphoribosyl-AMP + Diphosphate (R04035, EC 3.6.1.31). Catalysed by phosphoribosyl-ATP pyrophosphohydrolase: RCF98_07305.
3) Phosphoribosyl-AMP <=> 5-(5-Phospho-D-ribosylaminoformimino)-1-(5-phosphoribosyl)-imidazole-4-carboxamide. Phosphoribosyl-AMP + H2O <=> 5-(5-Phospho-D-ribosylaminoformimino)-1-(5-phosphoribosyl)-imidazole-4-carboxamide (R04037, EC 3.5.4.19). Catalysed by phosphoribosyl-AMP cyclohydrolase: hisI (RCF98_09485).
4) 5-(5-Phospho-D-ribosylaminoformimino)-1-(5-phosphoribosyl)-imidazole-4-carboxamide <=> N-(5'-Phospho-D-1'-ribulosylformimino)-5-amino-1-(5''-phospho-D-ribosyl)-4-imidazolecarboxamide (R04640, EC 5.3.1.16). Catalysed by phosphoribosylformimino-5-aminoimidazole carboxamide ribotide isomerase: hisA (RCF98_11605).
5) N-(5'-Phospho-D-1'-ribulosylformimino)-5-amino-1-(5''-phospho-D-ribosyl)-4-imidazolecarboxamide <=> D-erythro-1-(Imidazol-4-yl)glycerol 3-phosphate. N-(5'-Phospho-D-1'-ribulosylformimino)-5-amino-1-(5''-phospho-D-ribosyl)-4-imidazolecarboxamide + L-Glutamine <=> D-erythro-1-(Imidazol-4-yl)glycerol 3-phosphate + 1-(5'-Phosphoribosyl)-5-amino-4-imidazolecarboxamide + L-Glutamate (R04558, EC 4.3.2.10). Catalysed by imidazole glycerol-phosphate synthase subunit HisF: hisF (RCF98_07295); imidazole glycerol-phosphate synthase subunit HisH: hisH (RCF98_08120).
6) D-erythro-1-(Imidazol-4-yl)glycerol 3-phosphate <=> 3-(Imidazol-4-yl)-2-oxopropyl phosphate. D-erythro-1-(Imidazol-4-yl)glycerol 3-phosphate <=> 3-(Imidazol-4-yl)-2-oxopropyl phosphate + H2O (R03457, EC 4.2.1.19). Catalysed by imidazoleglycerol-phosphate dehydratase: hisB (RCF98_08115).
7) 3-(Imidazol-4-yl)-2-oxopropyl phosphate <=> L-Histidinol phosphate. L-Histidinol phosphate + 2-Oxoglutarate <=> 3-(Imidazol-4-yl)-2-oxopropyl phosphate + L-Glutamate (R03243, EC 2.6.1.9). Catalysed by histidinol-phosphate aminotransferase: hisC (RCF98_00930), hisC (RCF98_01985).
8) L-Histidinol phosphate <=> L-Histidinol. L-Histidinol phosphate + H2O <=> L-Histidinol + Orthophosphate (R03013, EC 3.1.3.15). Catalysed by histidinol-phosphatase: RCF98_12735.
9) L-Histidinol <=> L-Histidinal. L-Histidinol + NAD+ <=> L-Histidinal + NADH + H+ (R03012, EC 1.1.1.23). Catalysed by histidinol dehydrogenase: hisD (RCF98_17245).
10) L-Histidinal <=> L-Histidine. L-Histidinal + H2O + NAD+ <=> L-Histidine + NADH + H+ (R01163, EC 1.1.1.23). Catalysed by histidinol dehydrogenase: hisD.

[Heme biosynthesis, plants and bacteria, glutamate => heme (module M00121, complete in this genome)]
1) L-Glutamate <=> L-Glutamyl-tRNA(Glu). tRNA(Glu) + L-Glutamate + ATP <=> L-Glutamyl-tRNA(Glu) + Diphosphate + AMP (R05578, EC 6.1.1.17). Catalysed by glutamyl-tRNA synthetase: gltX (RCF98_14400).
2) L-Glutamyl-tRNA(Glu) <=> (S)-4-Amino-5-oxopentanoate. L-Glutamyl-tRNA(Glu) + NADPH + H+ <=> (S)-4-Amino-5-oxopentanoate + tRNA(Glu) + NADP+ (R04109, EC 1.2.1.70). Catalysed by glutamyl-tRNA reductase: hemA (RCF98_01890).
3) (S)-4-Amino-5-oxopentanoate <=> 5-Aminolevulinate. 5-Aminolevulinate <=> (S)-4-Amino-5-oxopentanoate (R02272, EC 5.4.3.8). Catalysed by glutamate-1-semialdehyde 2,1-aminomutase: hemL (RCF98_07565).
4) 5-Aminolevulinate <=> Porphobilinogen. 2 5-Aminolevulinate <=> Porphobilinogen + 2 H2O (R00036, EC 4.2.1.24). Catalysed by porphobilinogen synthase: hemB (RCF98_01000).
5) Porphobilinogen <=> Hydroxymethylbilane. 4 Porphobilinogen + H2O <=> Hydroxymethylbilane + 4 Ammonia (R00084, EC 2.5.1.61). Catalysed by hydroxymethylbilane synthase: hemC (RCF98_08680).
6) Hydroxymethylbilane <=> Uroporphyrinogen III. Hydroxymethylbilane <=> Uroporphyrinogen III + H2O (R03165, EC 4.2.1.75). Catalysed by uroporphyrinogen-III synthase: RCF98_08675.
7) Uroporphyrinogen III <=> Coproporphyrinogen III. Uroporphyrinogen III <=> Coproporphyrinogen III + 4 CO2 (R03197, EC 4.1.1.37). Catalysed by uroporphyrinogen decarboxylase: hemE (RCF98_04845).
8) Coproporphyrinogen III <=> Protoporphyrinogen IX. Coproporphyrinogen III + Oxygen <=> Protoporphyrinogen IX + 2 CO2 + 2 H2O (R03220, EC 1.3.3.3). Catalysed by coproporphyrinogen III oxidase: hemF (RCF98_09190). Alternatively: Coproporphyrinogen III + 2 S-Adenosyl-L-methionine <=> Protoporphyrinogen IX + 2 CO2 + 2 L-Methionine + 2 5'-Deoxyadenosine (R06895, EC 1.3.98.3). Catalysed by oxygen-independent coproporphyrinogen III oxidase: hemN (RCF98_15055).
9) Protoporphyrinogen IX => Protoporphyrin. Protoporphyrinogen IX + 3 Acceptor <=> Protoporphyrin + 3 Reduced acceptor (R12605, EC 1.3.99.-). Catalysed by protoporphyrinogen IX oxidase: RCF98_12745.
10) Protoporphyrin <=> Heme. Protoporphyrin + Fe2+ <=> Heme + 2 H+ (R00310, EC 4.98.1.1). Catalysed by protoporphyrin/coproporphyrin ferrochelatase: hemH (RCF98_05530).

[Riboflavin biosynthesis, plants and bacteria, GTP => riboflavin/FMN/FAD (module M00125, complete in this genome)]
1) GTP <=> 2,5-Diamino-6-(5-phospho-D-ribosylamino)pyrimidin-4(3H)-one. GTP + 4 H2O <=> Formate + 2,5-Diamino-6-(5-phospho-D-ribosylamino)pyrimidin-4(3H)-one + 2 Orthophosphate (R00425, EC 3.5.4.25). Catalysed by 3,4-dihydroxy 2-butanone 4-phosphate synthase / GTP cyclohydrolase II: ribB (RCF98_16060).
2) 2,5-Diamino-6-(5-phospho-D-ribosylamino)pyrimidin-4(3H)-one <=> 5-Amino-6-(5'-phosphoribosylamino)uracil. 2,5-Diamino-6-(5-phospho-D-ribosylamino)pyrimidin-4(3H)-one + H2O <=> 5-Amino-6-(5'-phosphoribosylamino)uracil + Ammonia (R03459, EC 3.5.4.26). Catalysed by diaminohydroxyphosphoribosylaminopyrimidine deaminase / 5-amino-6-(5-phosphoribosylamino)uracil reductase: ribD (RCF98_16050).
3) 5-Amino-6-(5'-phosphoribosylamino)uracil <=> 5-Amino-6-(5'-phospho-D-ribitylamino)uracil. 5-Amino-6-(5'-phospho-D-ribitylamino)uracil + NADP+ <=> 5-Amino-6-(5'-phosphoribosylamino)uracil + NADPH + H+ (R03458, EC 1.1.1.193). Catalysed by diaminohydroxyphosphoribosylaminopyrimidine deaminase / 5-amino-6-(5-phosphoribosylamino)uracil reductase: ribD.
4) 5-Amino-6-(5'-phospho-D-ribitylamino)uracil <=> 5-Amino-6-(1-D-ribitylamino)uracil. 5-Amino-6-(5'-phospho-D-ribitylamino)uracil + H2O <=> 5-Amino-6-(1-D-ribitylamino)uracil + Orthophosphate (R07280, EC 3.1.3.104). Catalysed by FMN hydrolase / 5-amino-6-(5-phospho-D-ribitylamino)uracil phosphatase: RCF98_09120.
5) New starting compound: D-Ribulose 5-phosphate <=> L-3,4-Dihydroxybutan-2-one 4-phosphate. D-Ribulose 5-phosphate <=> L-3,4-Dihydroxybutan-2-one 4-phosphate + Formate (R07281, EC 4.1.99.12). Catalysed by 3,4-dihydroxy 2-butanone 4-phosphate synthase / GTP cyclohydrolase II: ribB.
6) 5-Amino-6-(1-D-ribitylamino)uracil + L-3,4-Dihydroxybutan-2-one 4-phosphate <=> 6,7-Dimethyl-8-(D-ribityl)lumazine. 5-Amino-6-(1-D-ribitylamino)uracil + L-3,4-Dihydroxybutan-2-one 4-phosphate <=> 6,7-Dimethyl-8-(D-ribityl)lumazine + 2 H2O + Orthophosphate (R04457, EC 2.5.1.78). Catalysed by 6,7-dimethyl-8-ribityllumazine synthase: ribE (RCF98_16065).
7) 6,7-Dimethyl-8-(D-ribityl)lumazine <=> Riboflavin. 2 6,7-Dimethyl-8-(D-ribityl)lumazine <=> Riboflavin + 5-Amino-6-(1-D-ribitylamino)uracil (R00066, EC 2.5.1.9). Catalysed by riboflavin synthase: RCF98_16055.
8) Riboflavin <=> FMN. ATP + Riboflavin <=> ADP + FMN (R00549, EC 2.7.1.26). Catalysed by riboflavin kinase / FMN adenylyltransferase: ribF (RCF98_08905).
9) FMN <=> FAD. ATP + FMN <=> Diphosphate + FAD (R00161, EC 2.7.7.2). Catalysed by riboflavin kinase / FMN adenylyltransferase: ribF.

[Ubiquinone biosynthesis, prokaryotes, chorismate (+ polyprenyl-PP) => ubiquinol (module M00117, complete in this genome)]
1) Chorismate <=> 4-Hydroxybenzoate. 4-Hydroxybenzoate + Pyruvate <=> Chorismate (R01302, EC 4.1.3.40). Catalysed by chorismate lyase / 3-hydroxybenzoate synthase: RCF98_05295.
2) 4-Hydroxybenzoate + all-trans-Polyprenyl diphosphate <=> 4-Hydroxy-3-polyprenylbenzoate. all-trans-Polyprenyl diphosphate + 4-Hydroxybenzoate <=> 4-Hydroxy-3-polyprenylbenzoate + Diphosphate (R05000, EC 2.5.1.39). Catalysed by 4-hydroxybenzoate polyprenyltransferase: ubiA (RCF98_08635).
3) 4-Hydroxy-3-polyprenylbenzoate <=> 2-Polyprenylphenol. 2-Polyprenylphenol + CO2 <=> 4-Hydroxy-3-polyprenylbenzoate (R04985, EC 4.1.1.98). Catalysed by 4-hydroxy-3-polyprenylbenzoate decarboxylase: ubiD (RCF98_08095); flavin prenyltransferase: RCF98_13060.
4) 2-Polyprenylphenol <=> 2-Polyprenyl-6-hydroxyphenol. 2-Polyprenylphenol + NADPH + H+ + Oxygen <=> 2-Polyprenyl-6-hydroxyphenol + NADP+ + H2O (R08768, EC 1.14.13.240). Catalysed by 2-polyprenylphenol 6-hydroxylase: RCF98_03975.
5) 2-Polyprenyl-6-hydroxyphenol <=> 2-Polyprenyl-6-methoxyphenol. 2-Polyprenyl-6-hydroxyphenol + S-Adenosyl-L-methionine <=> 2-Polyprenyl-6-methoxyphenol + S-Adenosyl-L-homocysteine (R08769, EC 2.1.1.222). Catalysed by 2-polyprenyl-6-hydroxyphenyl methylase / 3-demethylubiquinone-9 3-methyltransferase: ubiG (RCF98_16770).
6) 2-Polyprenyl-6-methoxyphenol <=> 2-Methoxy-6-all-trans-polyprenyl-1,4-benzoquinol. 2-Polyprenyl-6-methoxyphenol + Oxygen <=> 2-Methoxy-6-all-trans-polyprenyl-1,4-benzoquinol + H2O (R12658, EC 1.14.13.-). Catalysed by 2-octaprenyl-6-methoxyphenol hydroxylase: ubiH (RCF98_03845).
7) 2-Methoxy-6-all-trans-polyprenyl-1,4-benzoquinol <=> 5-Methoxy-2-methyl-3-(all-trans-polyprenyl)benzene-1,4-diol. S-Adenosyl-L-methionine + 2-Methoxy-6-all-trans-polyprenyl-1,4-benzoquinol <=> S-Adenosyl-L-homocysteine + 5-Methoxy-2-methyl-3-(all-trans-polyprenyl)benzene-1,4-diol (R09737, EC 2.1.1.201). Catalysed by demethylmenaquinone methyltransferase / 2-methoxy-6-polyprenyl-1,4-benzoquinol methylase: ubiE (RCF98_11365).
8) 5-Methoxy-2-methyl-3-(all-trans-polyprenyl)benzene-1,4-diol <=> 3-Demethylubiquinol. 5-Methoxy-2-methyl-3-(all-trans-polyprenyl)benzene-1,4-diol + Reduced acceptor + Oxygen <=> 3-Demethylubiquinol + Acceptor + H2O (R12067, EC 1.14.99.60). Catalysed by 3-demethoxyubiquinol 3-hydroxylase: coq7 (RCF98_06120).
9) 3-Demethylubiquinol <=> Ubiquinol. S-Adenosyl-L-methionine + 3-Demethylubiquinol <=> S-Adenosyl-L-homocysteine + Ubiquinol (R12657, EC 2.1.1.64). Catalysed by 2-polyprenyl-6-hydroxyphenyl methylase / 3-demethylubiquinone-9 3-methyltransferase: ubiG.

[C5 isoprenoid biosynthesis, non-mevalonate pathway (module M00096, complete in this genome)]
1) D-Glyceraldehyde 3-phosphate + Pyruvate <=> 1-Deoxy-D-xylulose 5-phosphate. Pyruvate + D-Glyceraldehyde 3-phosphate <=> 1-Deoxy-D-xylulose 5-phosphate + CO2 (R05636, EC 2.2.1.7). Catalysed by 1-deoxy-D-xylulose-5-phosphate synthase: dxs (RCF98_12520).
2) 1-Deoxy-D-xylulose 5-phosphate <=> 2-C-Methyl-D-erythritol 4-phosphate. 2-C-Methyl-D-erythritol 4-phosphate + NADP+ <=> 1-Deoxy-D-xylulose 5-phosphate + NADPH + H+ (R05688, EC 1.1.1.267). Catalysed by 1-deoxy-D-xylulose-5-phosphate reductoisomerase: ispC (RCF98_14035).
3) 2-C-Methyl-D-erythritol 4-phosphate <=> 4-(Cytidine 5'-diphospho)-2-C-methyl-D-erythritol. 2-C-Methyl-D-erythritol 4-phosphate + CTP <=> 4-(Cytidine 5'-diphospho)-2-C-methyl-D-erythritol + Diphosphate (R05633, EC 2.7.7.60). Catalysed by 2-C-methyl-D-erythritol 4-phosphate cytidylyltransferase: ispD (RCF98_14635).
4) 4-(Cytidine 5'-diphospho)-2-C-methyl-D-erythritol <=> 2-Phospho-4-(cytidine 5'-diphospho)-2-C-methyl-D-erythritol. 4-(Cytidine 5'-diphospho)-2-C-methyl-D-erythritol + ATP <=> 2-Phospho-4-(cytidine 5'-diphospho)-2-C-methyl-D-erythritol + ADP (R05634, EC 2.7.1.148). Catalysed by 4-diphosphocytidyl-2-C-methyl-D-erythritol kinase: ispE (RCF98_01875).
5) 2-Phospho-4-(cytidine 5'-diphospho)-2-C-methyl-D-erythritol <=> 2-C-Methyl-D-erythritol 2,4-cyclodiphosphate. 2-Phospho-4-(cytidine 5'-diphospho)-2-C-methyl-D-erythritol <=> 2-C-Methyl-D-erythritol 2,4-cyclodiphosphate + CMP (R05637, EC 4.6.1.12). Catalysed by 2-C-methyl-D-erythritol 2,4-cyclodiphosphate synthase: ispF (RCF98_00785).
6) 2-C-Methyl-D-erythritol 2,4-cyclodiphosphate <=> 1-Hydroxy-2-methyl-2-butenyl 4-diphosphate. 2-C-Methyl-D-erythritol 2,4-cyclodiphosphate + 2 Reduced ferredoxin <=> 1-Hydroxy-2-methyl-2-butenyl 4-diphosphate + H2O + 2 Oxidized ferredoxin (R08689, EC 1.17.7.1). Catalysed by (E)-4-hydroxy-3-methylbut-2-enyl-diphosphate synthase: ispG (RCF98_04965). Alternatively: 1-Hydroxy-2-methyl-2-butenyl 4-diphosphate + H2O + Oxidized flavodoxin <=> 2-C-Methyl-D-erythritol 2,4-cyclodiphosphate + Reduced flavodoxin (R10859, EC 1.17.7.3). Catalysed by (E)-4-hydroxy-3-methylbut-2-enyl-diphosphate synthase: ispG.
7) 1-Hydroxy-2-methyl-2-butenyl 4-diphosphate <=> Isopentenyl diphosphate. 1-Hydroxy-2-methyl-2-butenyl 4-diphosphate + 2 Reduced ferredoxin + 2 H+ <=> Isopentenyl diphosphate + 2 Oxidized ferredoxin + H2O (R05884, EC 1.17.7.4). Catalysed by 4-hydroxy-3-methylbut-2-en-1-yl diphosphate reductase: ispH (RCF98_08960).
8) Isopentenyl diphosphate <=> Dimethylallyl diphosphate (R01123, EC 5.3.3.2). Catalysed by isopentenyl-diphosphate Delta-isomerase: idi (RCF98_06380).

[Siroheme biosynthesis, glutamyl-tRNA => siroheme (module M00846, complete in this genome)]
1) L-Glutamyl-tRNA(Glu) <=> (S)-4-Amino-5-oxopentanoate. Reaction R04109 (hemA), as in step 2 of module M00121.
2) (S)-4-Amino-5-oxopentanoate <=> 5-Aminolevulinate. Reaction R02272 (hemL), as in step 3 of module M00121.
3) 5-Aminolevulinate <=> Porphobilinogen. Reaction R00036 (hemB), as in step 4 of module M00121.
4) Porphobilinogen <=> Hydroxymethylbilane. Reaction R00084 (hemC), as in step 5 of module M00121.
5) Hydroxymethylbilane <=> Uroporphyrinogen III. Reaction R03165 (RCF98_08675), as in step 6 of module M00121.
6) Uroporphyrinogen III <=> Precorrin 2. 2 S-Adenosyl-L-methionine + Uroporphyrinogen III <=> 2 S-Adenosyl-L-homocysteine + Precorrin 2 (R03194, EC 2.1.1.107). Catalysed by uroporphyrin-III C-methyltransferase / precorrin-2 dehydrogenase / sirohydrochlorin ferrochelatase: cysG (RCF98_00680); uroporphyrin-III C-methyltransferase: RCF98_08670.
7) Precorrin 2 <=> Sirohydrochlorin. Precorrin 2 + NAD+ <=> Sirohydrochlorin + NADH + H+ (R03947, EC 1.3.1.76). Catalysed by uroporphyrin-III C-methyltransferase / precorrin-2 dehydrogenase / sirohydrochlorin ferrochelatase: cysG.
8) Sirohydrochlorin <=> Siroheme. Siroheme + 2 H+ <=> Fe2+ + Sirohydrochlorin (R02864, EC 4.99.1.4). Catalysed by uroporphyrin-III C-methyltransferase / precorrin-2 dehydrogenase / sirohydrochlorin ferrochelatase: cysG.

[Shikimate pathway, phosphoenolpyruvate + erythrose-4P => chorismate (module M00022, complete in this genome)]
1) Phosphoenolpyruvate + D-Erythrose 4-phosphate <=> 2-Dehydro-3-deoxy-D-arabino-heptonate 7-phosphate. Phosphoenolpyruvate + D-Erythrose 4-phosphate + H2O <=> 2-Dehydro-3-deoxy-D-arabino-heptonate 7-phosphate + Orthophosphate (R01826, EC 2.5.1.54). Catalysed by 3-deoxy-7-phosphoheptulonate synthase: aroG (RCF98_17250).
2) 2-Dehydro-3-deoxy-D-arabino-heptonate 7-phosphate <=> 3-Dehydroquinate. 2-Dehydro-3-deoxy-D-arabino-heptonate 7-phosphate <=> 3-Dehydroquinate + Orthophosphate (R03083, EC 4.2.3.4). Catalysed by 3-dehydroquinate synthase: aroB (RCF98_03640).
3) 3-Dehydroquinate <=> 3-Dehydroshikimate. 3-Dehydroquinate <=> 3-Dehydroshikimate + H2O (R03084, EC 4.2.1.10). Catalysed by 3-dehydroquinate dehydratase II: aroQ (RCF98_00740).
4) 3-Dehydroshikimate <=> Shikimate. Shikimate + NADP+ <=> 3-Dehydroshikimate + NADPH + H+ (R02413, EC 1.1.1.25). Catalysed by shikimate dehydrogenase: aroE (RCF98_00995).
5) Shikimate <=> Shikimate 3-phosphate. ATP + Shikimate <=> ADP + Shikimate 3-phosphate (R02412, EC 2.7.1.71). Catalysed by shikimate kinase: RCF98_03635.
6) Shikimate 3-phosphate <=> 5-O-(1-Carboxyvinyl)-3-phosphoshikimate. Phosphoenolpyruvate + Shikimate 3-phosphate <=> Orthophosphate + 5-O-(1-Carboxyvinyl)-3-phosphoshikimate (R03460, EC 2.5.1.19). Catalysed by 3-phosphoshikimate 1-carboxyvinyltransferase: aroA (RCF98_00915).
7) 5-O-(1-Carboxyvinyl)-3-phosphoshikimate <=> Chorismate. 5-O-(1-Carboxyvinyl)-3-phosphoshikimate <=> Chorismate + Orthophosphate (R01714, EC 4.2.3.5). Catalysed by chorismate synthase: aroC (RCF98_13085).

[Tryptophan biosynthesis, chorismate => tryptophan (module M00023, complete in this genome)]
1) Chorismate <=> Anthranilate. Chorismate + Ammonia <=> Anthranilate + Pyruvate + H2O (R00985, EC 4.1.3.27). Catalysed by anthranilate synthase component I: trpE (RCF98_01620); anthranilate synthase component II: RCF98_01625. Alternatively: Chorismate + L-Glutamine <=> Anthranilate + Pyruvate + L-Glutamate (R00986, EC 4.1.3.27). Catalysed by anthranilate synthase component I: trpE; anthranilate synthase component II: RCF98_01625.
2) Anthranilate <=> N-(5-Phospho-D-ribosyl)anthranilate. N-(5-Phospho-D-ribosyl)anthranilate + Diphosphate <=> Anthranilate + 5-Phospho-alpha-D-ribose 1-diphosphate (R01073, EC 2.4.2.18). Catalysed by anthranilate phosphoribosyltransferase: trpD (RCF98_16235).
3) N-(5-Phospho-D-ribosyl)anthranilate <=> 1-(2-Carboxyphenylamino)-1-deoxy-D-ribulose 5-phosphate (R03509, EC 5.3.1.24). Catalysed by phosphoribosylanthranilate isomerase: RCF98_04950.
4) 1-(2-Carboxyphenylamino)-1-deoxy-D-ribulose 5-phosphate <=> Indoleglycerol phosphate. 1-(2-Carboxyphenylamino)-1-deoxy-D-ribulose 5-phosphate <=> Indoleglycerol phosphate + CO2 + H2O (R03508, EC 4.1.1.48). Catalysed by indole-3-glycerol phosphate synthase: trpC (RCF98_16240).
5) Indoleglycerol phosphate <=> L-Tryptophan. L-Serine + Indoleglycerol phosphate <=> L-Tryptophan + D-Glyceraldehyde 3-phosphate + H2O (R02722, EC 4.2.1.20). Catalysed by tryptophan synthase alpha chain: trpA (RCF98_04890); tryptophan synthase beta chain: trpB (RCF98_04895).

[Threonine biosynthesis, aspartate => homoserine => threonine (module M00018, complete in this genome)]
1) L-Aspartate <=> 4-Phospho-L-aspartate. ATP + L-Aspartate <=> ADP + 4-Phospho-L-aspartate (R00480, EC 2.7.2.4). Catalysed by aspartate kinase: RCF98_02470.
2) 4-Phospho-L-aspartate <=> L-Aspartate 4-semialdehyde. L-Aspartate 4-semialdehyde + Orthophosphate + NADP+ <=> 4-Phospho-L-aspartate + NADPH + H+ (R02291, EC 1.2.1.11). Catalysed by aspartate-semialdehyde dehydrogenase: RCF98_03995, asd (RCF98_09885).
3) L-Aspartate 4-semialdehyde <=> L-Homoserine. L-Homoserine + NAD+ <=> L-Aspartate 4-semialdehyde + NADH + H+ (R01773, EC 1.1.1.3). Catalysed by homoserine dehydrogenase: RCF98_16375. Alternatively: L-Homoserine + NADP+ <=> L-Aspartate 4-semialdehyde + NADPH + H+ (R01775, EC 1.1.1.3). Catalysed by homoserine dehydrogenase: RCF98_16375.
4) L-Homoserine <=> O-Phospho-L-homoserine. ATP + L-Homoserine <=> ADP + O-Phospho-L-homoserine (R01771, EC 2.7.1.39). Catalysed by homoserine kinase type II: RCF98_05675.
5) O-Phospho-L-homoserine <=> L-Threonine. O-Phospho-L-homoserine + H2O <=> L-Threonine + Orthophosphate (R01466, EC 4.2.3.1). Catalysed by threonine synthase: thrC (RCF98_16380).

[Leucine biosynthesis, 2-oxoisovalerate => 2-oxoisocaproate (module M00432, complete in this genome)]
1) 3-Methyl-2-oxobutanoic acid + Acetyl-CoA <=> alpha-Isopropylmalate. alpha-Isopropylmalate + CoA <=> Acetyl-CoA + 3-Methyl-2-oxobutanoic acid + H2O (R01213, EC 2.3.3.13). Catalysed by 2-isopropylmalate synthase: leuA (RCF98_07140), RCF98_15070.
2) alpha-Isopropylmalate <=> (2R,3S)-3-Isopropylmalate. alpha-Isopropylmalate <=> 2-Isopropylmaleate + H2O (R03968, EC 4.2.1.33). Catalysed by 3-isopropylmalate/(R)-2-methylmalate dehydratase large subunit: leuC (RCF98_04010); 3-isopropylmalate/(R)-2-methylmalate dehydratase small subunit: leuD (RCF98_04005). Then: (2R,3S)-3-Isopropylmalate <=> 2-Isopropylmaleate + H2O (R04001, EC 4.2.1.33). Catalysed by 3-isopropylmalate/(R)-2-methylmalate dehydratase large subunit: leuC; 3-isopropylmalate/(R)-2-methylmalate dehydratase small subunit: leuD.
3) (2R,3S)-3-Isopropylmalate => 4-Methyl-2-oxopentanoate. (2R,3S)-3-Isopropylmalate + NAD+ <=> (2S)-2-Isopropyl-3-oxosuccinate + NADH + H+ (R04426, EC 1.1.1.85). Catalysed by 3-isopropylmalate dehydrogenase: leuB (RCF98_04000). Then: 4-Methyl-2-oxopentanoate + CO2 <=> (2S)-2-Isopropyl-3-oxosuccinate (R01652). Non-enzymatic.

[dTDP-L-Rha biosynthesis, Glc-1P => dTDP-L-Rha (module M00793, complete in this genome)]
1) D-Glucose 1-phosphate <=> dTDP-glucose. dTTP + D-Glucose 1-phosphate <=> Diphosphate + dTDP-glucose (R02328, EC 2.7.7.24). Catalysed by glucose-1-phosphate thymidylyltransferase: rfbA (RCF98_02275), rfbA (RCF98_15750).
2) dTDP-glucose <=> dTDP-4-oxo-6-deoxy-D-glucose. dTDP-glucose <=> dTDP-4-oxo-6-deoxy-D-glucose + H2O (R06513, EC 4.2.1.46). Catalysed by dTDP-glucose 4,6-dehydratase: rfbB (RCF98_02290), rfbB (RCF98_15740).
3) dTDP-4-oxo-6-deoxy-D-glucose <=> dTDP-4-dehydro-beta-L-rhamnose (R06514, EC 5.1.3.13). Catalysed by dTDP-4-dehydrorhamnose 3,5-epimerase: rfbC (RCF98_02280).
4) dTDP-4-dehydro-beta-L-rhamnose <=> dTDP-L-rhamnose. dTDP-L-rhamnose + NADP+ <=> dTDP-4-dehydro-beta-L-rhamnose + NADPH + H+ (R02777, EC 1.1.1.133). Catalysed by dTDP-4-dehydrorhamnose reductase: rfbD (RCF98_02285), rfbD (RCF98_15745).

[C10-C20 isoprenoid biosynthesis, bacteria (module M00364, complete in this genome)]
1) Dimethylallyl diphosphate + Isopentenyl diphosphate <=> Geranyl diphosphate. Dimethylallyl diphosphate + Isopentenyl diphosphate <=> Diphosphate + Geranyl diphosphate (R01658, EC 2.5.1.1). Catalysed by geranylgeranyl diphosphate synthase, type II: ispA (RCF98_12515).
2) Geranyl diphosphate + Isopentenyl diphosphate <=> trans,trans-Farnesyl diphosphate. Geranyl diphosphate + Isopentenyl diphosphate <=> Diphosphate + trans,trans-Farnesyl diphosphate (R02003, EC 2.5.1.10). Catalysed by geranylgeranyl diphosphate synthase, type II: ispA.
3) trans,trans-Farnesyl diphosphate + Isopentenyl diphosphate <=> Geranylgeranyl diphosphate. trans,trans-Farnesyl diphosphate + Isopentenyl diphosphate <=> Diphosphate + Geranylgeranyl diphosphate (R02061, EC 2.5.1.29). Catalysed by geranylgeranyl diphosphate synthase, type II: ispA.

[Lysine biosynthesis, DAP aminotransferase pathway, aspartate => lysine (module M00527, partly present)]
1) L-Aspartate <=> 4-Phospho-L-aspartate. Reaction R00480 (RCF98_02470), as in step 1 of module M00018.
2) 4-Phospho-L-aspartate <=> L-Aspartate 4-semialdehyde. Reaction R02291 (RCF98_03995, asd), as in step 2 of module M00018.
3) L-Aspartate 4-semialdehyde <=> (2S,4S)-4-Hydroxy-2,3,4,5-tetrahydrodipicolinate. L-Aspartate 4-semialdehyde + Pyruvate <=> (2S,4S)-4-Hydroxy-2,3,4,5-tetrahydrodipicolinate + H2O (R10147, EC 4.3.3.7). Catalysed by 4-hydroxy-tetrahydrodipicolinate synthase: dapA (RCF98_07800).
4) (2S,4S)-4-Hydroxy-2,3,4,5-tetrahydrodipicolinate <=> 2,3,4,5-Tetrahydrodipicolinate. 2,3,4,5-Tetrahydrodipicolinate + NAD+ + H2O <=> (2S,4S)-4-Hydroxy-2,3,4,5-tetrahydrodipicolinate + NADH + H+ (R04198, EC 1.17.1.8). Catalysed by 4-hydroxy-tetrahydrodipicolinate reductase: dapB (RCF98_15405). Alternatively: 2,3,4,5-Tetrahydrodipicolinate + NADP+ + H2O <=> (2S,4S)-4-Hydroxy-2,3,4,5-tetrahydrodipicolinate + NADPH + H+ (R04199, EC 1.17.1.8). Catalysed by 4-hydroxy-tetrahydrodipicolinate reductase: dapB.
5) 2,3,4,5-Tetrahydrodipicolinate <=> LL-2,6-Diaminoheptanedioate. Reaction R07613. No gene is listed for this step.
6) LL-2,6-Diaminoheptanedioate <=> meso-2,6-Diaminoheptanedioate (R02735, EC 5.1.1.7). Catalysed by diaminopimelate epimerase: dapF (RCF98_10085).
7) meso-2,6-Diaminoheptanedioate <=> L-Lysine. meso-2,6-Diaminoheptanedioate <=> L-Lysine + CO2 (R00451, EC 4.1.1.20). Catalysed by diaminopimelate decarboxylase: lysA (RCF98_12035).

[Photorespiration (module M00532, partly present)]
1) D-Ribulose 1,5-bisphosphate <=> 2-Phosphoglycolate + 3-Phospho-D-glycerate. D-Ribulose 1,5-bisphosphate + Oxygen <=> 3-Phospho-D-glycerate + 2-Phosphoglycolate (R03140, EC 4.1.1.39). Catalysed by ribulose-bisphosphate carboxylase large chain: RCF98_16920, RCF98_16965; ribulose-bisphosphate carboxylase small chain: RCF98_16960.
2) 2-Phosphoglycolate <=> Glycolate. 2-Phosphoglycolate + H2O <=> Glycolate + Orthophosphate (R01334, EC 3.1.3.18). Catalysed by phosphoglycolate phosphatase: RCF98_01615, RCF98_02510.
3) Glycolate + Oxygen <=> Glyoxylate + Hydrogen peroxide (R00475, EC 1.1.3.15). Catalysed by glycolate dehydrogenase FAD-linked subunit: RCF98_14650; glycolate dehydrogenase FAD-binding subunit: glcE (RCF98_14645); glycolate dehydrogenase iron-sulfur subunit: glcF (RCF98_14640).
4) Hydrogen peroxide <=> Oxygen. Reaction R00009. No gene is listed for this step.
5) From the product of step 3: Glyoxylate + L-Glutamate <=> 2-Oxoglutarate + Glycine. Glycine + 2-Oxoglutarate <=> Glyoxylate + L-Glutamate (R00372, EC 2.6.1.44). Catalysed by alanine-glyoxylate transaminase / serine-glyoxylate transaminase / serine-pyruvate transaminase: RCF98_09940, RCF98_15275.
  Alternative to step 5: Glyoxylate => Glycine. L-Alanine + Glyoxylate <=> Pyruvate + Glycine (R00369, EC 2.6.1.44). Catalysed by alanine-glyoxylate transaminase / serine-glyoxylate transaminase / serine-pyruvate transaminase: RCF98_09940, RCF98_15275.
6) Glycine <=> L-Serine. 5,10-Methylenetetrahydrofolate + Glycine + H2O <=> Tetrahydrofolate + L-Serine (R00945, EC 2.1.2.1). Catalysed by glycine hydroxymethyltransferase: glyA (RCF98_16040).
7) L-Serine + Glyoxylate <=> Hydroxypyruvate + Glycine (R00588, EC 2.6.1.45). Catalysed by alanine-glyoxylate transaminase / serine-glyoxylate transaminase / serine-pyruvate transaminase: RCF98_09940, RCF98_15275.
8) Hydroxypyruvate <=> D-Glycerate. Reaction R01388 or R01392. No gene is listed for this step.
9) D-Glycerate <=> 3-Phospho-D-glycerate. Reaction R01514. No gene is listed for this step.
10) From the product of step 7: Glycine <=> Ammonia. Glycine + Tetrahydrofolate + NAD+ <=> 5,10-Methylenetetrahydrofolate + Ammonia + CO2 + NADH + H+ (R01221, EC 1.4.1.27). Catalysed by glycine cleavage system P protein (glycine dehydrogenase): gcvP (RCF98_13790); dihydrolipoyl dehydrogenase: lpdA (RCF98_08160), lpdA (RCF98_15450), lpdA (RCF98_17095); glycine cleavage system T protein (aminomethyltransferase): gcvT (RCF98_13780); glycine cleavage system H protein: gcvH (RCF98_13785).

[Glyoxylate cycle (module M00012, partly present)]
1) Acetyl-CoA + Oxaloacetate <=> Citrate. Citrate + CoA <=> Acetyl-CoA + H2O + Oxaloacetate (R00351, EC 2.3.3.1, 2.3.3.5). Catalysed by citrate synthase: RCF98_15465; 2-methylcitrate synthase: prpC (RCF98_01490).
2) Citrate <=> cis-Aconitate. Citrate <=> cis-Aconitate + H2O (R01325, EC 4.2.1.3). Catalysed by aconitate hydratase 2 / 2-methylisocitrate dehydratase: acnB (RCF98_15470).
3) cis-Aconitate <=> Isocitrate. Isocitrate <=> cis-Aconitate + H2O (R01900, EC 4.2.1.3). Catalysed by aconitate hydratase 2 / 2-methylisocitrate dehydratase: acnB.
4) Isocitrate <=> Glyoxylate. Isocitrate <=> Succinate + Glyoxylate (R00479, EC 4.1.3.1). Catalysed by isocitrate/methylisocitrate lyase: aceA (RCF98_15255).
5) Acetyl-CoA + Glyoxylate <=> (S)-Malate. (S)-Malate + CoA <=> Acetyl-CoA + H2O + Glyoxylate (R00472, EC 2.3.3.9). Catalysed by malate synthase: RCF98_07080.
6) (S)-Malate <=> Oxaloacetate. Reaction R00342. No gene is listed for this step.

[Ornithine-ammonia cycle (module M00978, partly present)]
1) Ammonia <=> L-Glutamine. ATP + L-Glutamate + Ammonia <=> ADP + Orthophosphate + L-Glutamine (R00253, EC 6.3.1.2). Catalysed by glutamine synthetase: RCF98_05685, glnA (RCF98_05690).
2) L-Glutamine <=> Carbamoyl phosphate. 2 ATP + L-Glutamine + HCO3- + H2O <=> 2 ADP + Orthophosphate + L-Glutamate + Carbamoyl phosphate (R00575, EC 6.3.5.5). Catalysed by carbamoyl-phosphate synthase large subunit: carB (RCF98_14235); carbamoyl-phosphate synthase small subunit: carA (RCF98_14230).
3) Carbamoyl phosphate <=> L-Citrulline. Carbamoyl phosphate + L-Ornithine <=> Orthophosphate + L-Citrulline (R01398, EC 2.1.3.3). Catalysed by ornithine carbamoyltransferase: argF (RCF98_07850).
4) L-Citrulline <=> N-(L-Arginino)succinate. ATP + L-Citrulline + L-Aspartate <=> AMP + Diphosphate + N-(L-Arginino)succinate (R01954, EC 6.3.4.5). Catalysed by argininosuccinate synthase: RCF98_02190.
5) N-(L-Arginino)succinate <=> L-Arginine. N-(L-Arginino)succinate <=> Fumarate + L-Arginine (R01086, EC 4.3.2.1). Catalysed by argininosuccinate lyase: argH (RCF98_10995).
6) L-Arginine <=> CO2 + Ammonia. Reaction R13308. No gene is listed for this step.

[Pantothenate biosynthesis, valine/L-aspartate => pantothenate (module M00119, partly present)]
1) L-Valine <=> 3-Methyl-2-oxobutanoic acid. Reaction R01214 (ilvE, RCF98_10375), as in step 5 of module M00019.
2) 3-Methyl-2-oxobutanoic acid <=> 2-Dehydropantoate. 5,10-Methylenetetrahydrofolate + 3-Methyl-2-oxobutanoic acid + H2O <=> Tetrahydrofolate + 2-Dehydropantoate (R01226, EC 2.1.2.11). Catalysed by 3-methyl-2-oxobutanoate hydroxymethyltransferase: panB (RCF98_02255).
3) 2-Dehydropantoate <=> (R)-Pantoate. Reaction R02472. No gene is listed for this step.
4) New starting compound: L-Aspartate <=> beta-Alanine. L-Aspartate <=> beta-Alanine + CO2 (R00489, EC 4.1.1.11). Catalysed by aspartate 1-decarboxylase: RCF98_02245.
5) (R)-Pantoate + beta-Alanine <=> Pantothenate. ATP + (R)-Pantoate + beta-Alanine <=> AMP + Diphosphate + Pantothenate (R02473, EC 6.3.2.1). Catalysed by pantoate--beta-alanine ligase: panC (RCF98_02250).

[Trehalose biosynthesis, D-glucose-1P => trehalose (module M00565, partly present)]
1) D-Glucose 1-phosphate <=> ADP-glucose. ATP + D-Glucose 1-phosphate <=> Diphosphate + ADP-glucose (R00948, EC 2.7.7.27). Catalysed by glucose-1-phosphate adenylyltransferase: glgC (RCF98_02210), glgC (RCF98_08990).
2) ADP-glucose <=> Amylose. ADP-glucose + Amylose <=> ADP + Amylose (R02421, EC 2.4.1.21). Catalysed by starch synthase: glgA (RCF98_08970).
3) Amylose <=> Starch (R02110, EC 2.4.1.18). Catalysed by 1,4-alpha-glucan branching enzyme: glgB (RCF98_08975).
4) Starch <=> Maltodextrin. Starch + n H2O <=> (n+1) Maltodextrin (R11261, EC 3.2.1.68). Catalysed by isoamylase: glgX (RCF98_13310).
5) Maltodextrin <=> 1-alpha-D-[(1->4)-alpha-D-Glucosyl](n-1)-alpha-D-glucopyranoside. Reaction R01824. No gene is listed for this step.
6) 1-alpha-D-[(1->4)-alpha-D-Glucosyl](n-1)-alpha-D-glucopyranoside <=> alpha,alpha-Trehalose. Reaction R11256. No gene is listed for this step.

[Further reactions]
  3-Oxo-OPC8-CoA <=> OPC6-CoA. OPC6-CoA + Acetyl-CoA <=> CoA + 3-Oxo-OPC8-CoA (R07891, EC 2.3.1.16). Catalysed by acetyl-CoA acyltransferase: RCF98_06320.
  3-Oxo-OPC6-CoA <=> OPC4-CoA. OPC4-CoA + Acetyl-CoA <=> CoA + 3-Oxo-OPC6-CoA (R07895, EC 2.3.1.16). Catalysed by acetyl-CoA acyltransferase: RCF98_06320.
  3-Oxo-OPC4-CoA <=> (+)-7-Isojasmonic acid CoA. (+)-7-Isojasmonic acid CoA + Acetyl-CoA <=> CoA + 3-Oxo-OPC4-CoA (R07899, EC 2.3.1.16). Catalysed by acetyl-CoA acyltransferase: RCF98_06320.
  Acetyl-CoA <=> Acetoacetyl-CoA. 2 Acetyl-CoA <=> CoA + Acetoacetyl-CoA (R00238, EC 2.3.1.16, 2.3.1.9). Catalysed by acetyl-CoA C-acetyltransferase: RCF98_04630, bktB (RCF98_05385); acetyl-CoA acyltransferase: RCF98_06320.
  trans-Anhydromevalonate 5-phosphate <=> Isopentenyl phosphate. trans-Anhydromevalonate 5-phosphate <=> Isopentenyl phosphate + CO2 (R12895, EC 4.1.1.126). Catalysed by flavin prenyltransferase: RCF98_13060.
  1,4-Dihydroxy-2-naphthoate + all-trans-Polyprenyl diphosphate <=> Demethylmenaquinol. all-trans-Polyprenyl diphosphate + 1,4-Dihydroxy-2-naphthoate <=> Demethylmenaquinol + Diphosphate + CO2 (R10757, EC 2.5.1.74). Catalysed by 1,4-dihydroxy-2-naphthoate polyprenyltransferase: RCF98_08055.
  Demethylmenaquinol <=> Menaquinol. Demethylmenaquinol + S-Adenosyl-L-methionine <=> Menaquinol + S-Adenosyl-L-homocysteine (R09736, EC 2.1.1.163). Catalysed by demethylmenaquinone methyltransferase / 2-methoxy-6-polyprenyl-1,4-benzoquinol methylase: ubiE.
  D-Fructose 6-phosphate <=> D-Mannose 6-phosphate. D-Mannose 6-phosphate <=> D-Fructose 6-phosphate (R00772, EC 5.3.1.8). Catalysed by mannose-1-phosphate guanylyltransferase / mannose-6-phosphate isomerase: RCF98_06640.
  D-Mannose 6-phosphate <=> D-Mannose 1-phosphate (R01818, EC 5.4.2.8). Catalysed by phosphomannomutase: cpsG (RCF98_12655); phosphomannomutase / phosphoglucomutase: RCF98_01140.
  D-Mannose 1-phosphate <=> GDP-mannose. GTP + D-Mannose 1-phosphate <=> Diphosphate + GDP-mannose (R00885, EC 2.7.7.13). Catalysed by mannose-1-phosphate guanylyltransferase / mannose-6-phosphate isomerase: RCF98_06640.
  Anthraniloyl-CoA <=> 2-Methylquinolin-4-ol. Anthraniloyl-CoA + 2 Malonyl-CoA <=> 2-Methylquinolin-4-ol + 3 CO2 + 3 CoA (R12049, EC 2.3.1.-). Catalysed by acyl carrier protein: RCF98_06275, acpP (RCF98_17515).
  Indoleglycerol phosphate <=> Indole. Indoleglycerol phosphate <=> Indole + D-Glyceraldehyde 3-phosphate (R02340, EC 4.2.1.20). Catalysed by tryptophan synthase alpha chain: trpA; tryptophan synthase beta chain: trpB.
  L-Methionine <=> S-Adenosyl-L-methionine. Orthophosphate + Diphosphate + S-Adenosyl-L-methionine <=> ATP + L-Methionine + H2O (R00177, EC 2.5.1.6). Catalysed by S-adenosylmethionine synthetase: metK (RCF98_07530).
  L-Serine <=> O-Acetyl-L-serine. L-Serine + Acetyl-CoA <=> O-Acetyl-L-serine + CoA (R00586, EC 2.3.1.30). Catalysed by serine O-acetyltransferase: cysE (RCF98_04215).
  Chorismate <=> Prephenate (R01715, EC 5.4.99.5). Catalysed by chorismate mutase / prephenate dehydratase: pheA (RCF98_17005).
  Prephenate <=> Phenylpyruvate. Prephenate <=> Phenylpyruvate + H2O + CO2 (R01373, EC 4.2.1.51). Catalysed by chorismate mutase / prephenate dehydratase: pheA.
